Anthocyanin biosynthesis in Lactiplantibacillus plantarum
Subsystem of Lactobacillus plantarum strain RI-113 (Tjmoutinho/Lactobacillus), a genome-scale metabolic model of Lactiplantibacillus plantarum. It holds 6 reactions and 1 gene.
The model file names no subsystems; reactions are grouped by the subsystem or pathway that their identifiers have in BiGG, VMH, KEGG or MetaCyc, so a group may be only a fragment of its pathway.

reaction | equation | compartment | EC | gene rule | PMID
hydroxycinnamoyl-CoA:anthocyanidin 3,5-diglucoside 5-O-glucoside-6'''-O-hydroxycinnamoyltransferase | 4-Coumaroyl-CoA + Pelargonin ⇌ CoA + Pelargonidin 3-O-beta-D-glucoside 5-O-(6-coumaroyl-beta-D-glucoside) | cytosol | 2.3.1.153 | 1590_._384_._peg_._2283 | -
hydroxycinnamoyl-CoA:anthocyanidin 3,5-diglucoside 5-O-glucoside-6'''-O-hydroxycinnamoyltransferase | Caffeoyl-CoA + Cyanin ⇌ CoA + Cyanidin 3-glucoside 5-caffeoylglucoside | cytosol | 2.3.1.153 | 1590_._384_._peg_._2283 | -
hydroxycinnamoyl-CoA:anthocyanidin 3,5-diglucoside 5-O-glucoside-6'''-O-hydroxycinnamoyltransferase | Caffeoyl-CoA + Delphin ⇌ CoA + Delphinidin 3-glucoside 5-caffoyl-glucoside | cytosol | 2.3.1.153 | 1590_._384_._peg_._2283 | -
hydroxycinnamoyl-CoA:anthocyanidin 3,5-diglucoside 5-O-glucoside-6'''-O-hydroxycinnamoyltransferase | 4-Coumaroyl-CoA + Delphin ⇌ CoA + Delphinidin 3-O-beta-D-glucoside 5-O-(6-coumaroyl-beta-D-glucoside) | cytosol | 2.3.1.153 | 1590_._384_._peg_._2283 | -
hydroxycinnamoyl-CoA:anthocyanidin 3,5-diglucoside 5-O-glucoside-6'''-O-hydroxycinnamoyltransferase | Caffeoyl-CoA + Pelargonin ⇌ CoA + Pelargonidin 3-glucoside 5-caffeoylglucoside | cytosol | 2.3.1.153 | 1590_._384_._peg_._2283 | -
hydroxycinnamoyl-CoA:anthocyanidin 3,5-diglucoside 5-O-glucoside-6'''-O-hydroxycinnamoyltransferase | 4-Coumaroyl-CoA + Cyanin ⇌ CoA + Cyanidin 3-O-beta-D-glucoside 5-O-(6-coumaroyl-beta-D-glucoside) | cytosol | 2.3.1.153 | 1590_._384_._peg_._2283 | -